One subsystem of Model Exported from COBRA Toolbox (emilpaulitz/PCM), a genome-scale metabolic model of an organism or community that the file does not name: 8 reactions and 4 genes.

1. D-Fructose 6-phosphate:D-glyceraldehyde-3-phosphate glycolaldehyde transferase, EC 2.2.1.1
   D-Fructose 6-phosphate + Glyceraldehyde 3-phosphate + 0.173307 prot_G00648 -> 2 H+, proton + Xylulose 5-phosphate + Erythrose 4-phosphate  (chloroplast)
   Genes: ATShahdara_2G43280

2. D-Fructose 6-phosphate:D-glyceraldehyde-3-phosphate glycolaldehyde transferase (reversible), EC 2.2.1.1
   2 H+, proton + Xylulose 5-phosphate + Erythrose 4-phosphate + 0.173307 prot_G00648 -> D-Fructose 6-phosphate + Glyceraldehyde 3-phosphate  (chloroplast)
   Genes: ATShahdara_2G43280

3. D-Fructose 6-phosphate:D-glyceraldehyde-3-phosphate glycolaldehyde transferase, EC 2.2.1.1
   D-Fructose 6-phosphate + Glyceraldehyde 3-phosphate + 0.173354 prot_G00873 -> 2 H+, proton + Xylulose 5-phosphate + Erythrose 4-phosphate  (chloroplast)
   Genes: ATShahdara_3G56120

4. D-Fructose 6-phosphate:D-glyceraldehyde-3-phosphate glycolaldehyde transferase (reversible), EC 2.2.1.1
   2 H+, proton + Xylulose 5-phosphate + Erythrose 4-phosphate + 0.173354 prot_G00873 -> D-Fructose 6-phosphate + Glyceraldehyde 3-phosphate  (chloroplast)
   Genes: ATShahdara_3G56120

5. sedoheptulose-7-phosphate:D-glyceraldehyde-3-phosphate glyceronetransferase (reversible), EC 2.2.1.2
   D-Fructose 6-phosphate + Erythrose 4-phosphate + 0.496039 prot_G01329 -> 2 H+, proton + Glyceraldehyde 3-phosphate + Sedoheptulose 7-phosphate  (chloroplast)
   Genes: ATShahdara_5G21240

6. sedoheptulose-7-phosphate:D-glyceraldehyde-3-phosphate glyceronetransferase, EC 2.2.1.2
   2 H+, proton + Glyceraldehyde 3-phosphate + Sedoheptulose 7-phosphate + 0.850897 prot_G01329 -> D-Fructose 6-phosphate + Erythrose 4-phosphate  (chloroplast)
   Genes: ATShahdara_5G21240

7. D-Ribulose-5-phosphate 3-epimerase (reversible), EC 5.1.3.1
   Xylulose 5-phosphate + 0.000975235 prot_G01243 -> Ribulose 5-phosphate  (chloroplast)
   Genes: ATShahdara_5G60000

8. D-Ribulose-5-phosphate 3-epimerase, EC 5.1.3.1
   Ribulose 5-phosphate + 0.000975235 prot_G01243 -> Xylulose 5-phosphate  (chloroplast)
   Genes: ATShahdara_5G60000

Subsystem: MetaCyc:pentose phosphate pathway (non-oxidative branch) I